Bacterial secretion system - Sulfitobacter sp. TCYB15
KEGG pathway suly03070
Organism: Sulfitobacter sp. TCYB15 (Prokaryotes > Bacteria > Alphaproteobacteria > Sulfitobacter)
The steps and any description are KEGG's general ones. This genome's genes are matched to them by orthology.
Only part of this genome's gene assignments is listed here.
Class: Environmental Information Processing > Membrane transport

Genes
  secA (ABM428_02160): preprotein translocase subunit SecA [K03070; EC 7.4.2.8]
  secB (ABM428_01865): preprotein translocase subunit SecB [K03071]
  secE (ABM428_13680): preprotein translocase subunit SecE [K03073]
  secF (ABM428_07350): preprotein translocase subunit SecF [K03074]
  secG (ABM428_06865): preprotein translocase subunit SecG [K03075]
  secY (ABM428_13485): preprotein translocase subunit SecY [K03076]
  ffh (ABM428_14010): signal recognition particle subunit SRP54 [K03106; EC 3.6.5.4]
  ftsY (ABM428_11525): fused signal recognition particle receptor [K03110]
  tatB (ABM428_10740): sec-independent protein translocase protein TatB [K03117]
  tatC (ABM428_10735): sec-independent protein translocase protein TatC [K03118]
  ABM428_16950: VirB3 family type IV secretion system protein [K03198]
  yajC (ABM428_07340): preprotein translocase subunit YajC [K03210]
  yidC (ABM428_13395): YidC/Oxa1 family membrane protein insertase [K03217]
